Pathway: Biosynthesis of secondary metabolites - Rufibacter tibetensis (part 3 of 3)
KEGG pathway rti01110
Organism: Rufibacter tibetensis (Prokaryotes > Bacteria > Bacteroidota > Rufibacter)
The steps and any description are KEGG's general ones. This genome's genes are matched to them by orthology.

[Further reactions]
sn-Glycerol 3-phosphate <=> Glycerone phosphate. sn-Glycerol 3-phosphate + NAD+ <=> Glycerone phosphate + NADH + H+ (R00842, EC 1.1.1.94). Catalysed by glycerol-3-phosphate dehydrogenase (NAD(P)+): DC20_18390.
sn-Glycerol 3-phosphate <=> Glycerone phosphate. sn-Glycerol 3-phosphate + NADP+ <=> Glycerone phosphate + NADPH + H+ (R00844, EC 1.1.1.94). Catalysed by glycerol-3-phosphate dehydrogenase (NAD(P)+): DC20_18390.
sn-Glycerol 3-phosphate <=> 1-Acyl-sn-glycerol 3-phosphate. Acyl phosphate + sn-Glycerol 3-phosphate <=> 1-Acyl-sn-glycerol 3-phosphate + Orthophosphate (R12241, EC 2.3.1.275). Catalysed by acyl phosphate:glycerol-3-phosphate acyltransferase: DC20_10310.
D-Ribulose 5-phosphate <=> D-Xylulose 5-phosphate (R01529, EC 5.1.3.1). Catalysed by ribulose-phosphate 3-epimerase: DC20_18630.
2-Polyprenyl-6-methoxy-1,4-benzoquinone <=> 2-Polyprenyl-3-methyl-6-methoxy-1,4-benzoquinone. 2-Polyprenyl-6-methoxy-1,4-benzoquinone + S-Adenosyl-L-methionine <=> 2-Polyprenyl-3-methyl-6-methoxy-1,4-benzoquinone + S-Adenosyl-L-homocysteine (R08774). Catalysed by demethylmenaquinone methyltransferase / 2-methoxy-6-polyprenyl-1,4-benzoquinol methylase: DC20_03140.
D-Fructose 6-phosphate <=> D-Fructose 1,6-bisphosphate. ATP + D-Fructose 6-phosphate <=> ADP + D-Fructose 1,6-bisphosphate (R00756, EC 2.7.1.11). Catalysed by 6-phosphofructokinase 1: DC20_21330; 6-phosphofructokinase 2: DC20_09240.
D-Fructose 1,6-bisphosphate <=> Glycerone phosphate + D-Glyceraldehyde 3-phosphate (R01068, EC 4.1.2.13). Catalysed by fructose-bisphosphate aldolase, class II: DC20_09045.
D-Glyceraldehyde 3-phosphate <=> Glycerone phosphate (R01015, EC 5.3.1.1). Catalysed by triosephosphate isomerase (TIM): DC20_10295.
D-Glyceraldehyde 3-phosphate <=> 3-Phospho-D-glyceroyl phosphate. D-Glyceraldehyde 3-phosphate + Orthophosphate + NAD+ <=> 3-Phospho-D-glyceroyl phosphate + NADH + H+ (R01061, EC 1.2.1.12). Catalysed by glyceraldehyde 3-phosphate dehydrogenase (phosphorylating): DC20_00140.
D-Glyceraldehyde 3-phosphate + D-Fructose 6-phosphate <=> D-Erythrose 4-phosphate + D-Xylulose 5-phosphate. D-Fructose 6-phosphate + D-Glyceraldehyde 3-phosphate <=> D-Erythrose 4-phosphate + D-Xylulose 5-phosphate (R01067, EC 2.2.1.1). Catalysed by transketolase: DC20_10920, DC20_10925, DC20_21280, DC20_21290.
D-Glyceraldehyde 3-phosphate + Sedoheptulose 7-phosphate <=> D-Xylulose 5-phosphate + D-Ribose 5-phosphate. Sedoheptulose 7-phosphate + D-Glyceraldehyde 3-phosphate <=> D-Ribose 5-phosphate + D-Xylulose 5-phosphate (R01641, EC 2.2.1.1). Catalysed by transketolase: DC20_10920, DC20_10925, DC20_21280, DC20_21290.
D-Ribose 5-phosphate <=> 5-Phospho-alpha-D-ribose 1-diphosphate. ATP + D-Ribose 5-phosphate <=> AMP + 5-Phospho-alpha-D-ribose 1-diphosphate (R01049, EC 2.7.6.1). Catalysed by ribose-phosphate pyrophosphokinase: DC20_04370.
D-Ribose 5-phosphate <=> D-Ribulose 5-phosphate (R01056, EC 5.3.1.6). Catalysed by ribose 5-phosphate isomerase B: DC20_08715.
D-Glyceraldehyde 3-phosphate + Sedoheptulose 7-phosphate <=> D-Erythrose 4-phosphate + D-Fructose 6-phosphate. Sedoheptulose 7-phosphate + D-Glyceraldehyde 3-phosphate <=> D-Erythrose 4-phosphate + D-Fructose 6-phosphate (R08575, EC 2.2.1.2). Catalysed by transaldolase: DC20_00460, DC20_16595.
D-Fructose 6-phosphate <=> D-Fructose 1,6-bisphosphate. D-Fructose 1,6-bisphosphate + H2O <=> D-Fructose 6-phosphate + Orthophosphate (R00762, EC 3.1.3.11). Catalysed by fructose-1,6-bisphosphatase I: DC20_03165, DC20_15365.
2-Oxoadipate <=> Glutaryl-CoA. 2-Oxoadipate + CoA + NAD+ <=> Glutaryl-CoA + CO2 + NADH + H+ (R01933, EC 1.2.1.-). Catalysed by dihydrolipoyl dehydrogenase: DC20_10010, DC20_13730; 2-oxoglutarate dehydrogenase E2 component (dihydrolipoamide succinyltransferase): DC20_03690, DC20_10000.
Glutaryl-CoA <=> Crotonoyl-CoA. Glutaryl-CoA + Electron-transferring flavoprotein <=> Crotonoyl-CoA + Reduced electron-transferring flavoprotein + CO2 (R02488, EC 1.3.8.6). Catalysed by glutaryl-CoA dehydrogenase: DC20_12690.
Deacetylcephalosporin C <=> Cephalosporin C. Cephalosporin C + H2O <=> Deacetylcephalosporin C + Acetate (R03062, EC 3.1.1.41). Catalysed by cephalosporin-C deacetylase: DC20_01145.
Indole <=> L-Tryptophan. L-Serine + Indole <=> L-Tryptophan + H2O (R00674, EC 4.2.1.20). Catalysed by tryptophan synthase alpha chain: DC20_17415; tryptophan synthase beta chain: DC20_17410.
L-Arginine <=> Urea + L-Ornithine. L-Arginine + H2O <=> L-Ornithine + Urea (R00551, EC 3.5.3.1). Catalysed by arginase: DC20_01645.
L-Arginine <=> Agmatine. L-Arginine <=> Agmatine + CO2 (R00566, EC 4.1.1.19). Catalysed by arginine decarboxylase: DC20_01650.
Agmatine <=> Putrescine. Agmatine + H2O <=> Putrescine + Urea (R01157, EC 3.5.3.11). Catalysed by agmatinase: DC20_19990.
Agmatine <=> N-Carbamoylputrescine. Agmatine + H2O <=> N-Carbamoylputrescine + Ammonia (R01416, EC 3.5.3.12). Catalysed by agmatine deiminase: DC20_19430.
Propanoyl-CoA <=> (S)-Methylmalonyl-CoA. ATP + Propanoyl-CoA + HCO3- <=> ADP + Orthophosphate + (S)-Methylmalonyl-CoA (R01859, EC 6.4.1.3). Catalysed by propionyl-CoA carboxylase beta subunit: DC20_02440.
Prephenate <=> 3-(4-Hydroxyphenyl)pyruvate. Prephenate + NAD+ <=> 3-(4-Hydroxyphenyl)pyruvate + CO2 + NADH + H+ (R01728, EC 1.3.1.12). Catalysed by prephenate dehydrogenase: DC20_15155.
Isocitrate <=> 2-Oxoglutarate. Isocitrate + NAD+ <=> 2-Oxoglutarate + CO2 + NADH + H+ (R00709, EC 1.1.1.41). Catalysed by isocitrate dehydrogenase (NAD+): DC20_07635.
Isocitrate <=> Oxalosuccinate. Isocitrate + NADP+ <=> Oxalosuccinate + NADPH + H+ (R01899, EC 1.1.1.42). Catalysed by isocitrate dehydrogenase: DC20_05090.
Oxalosuccinate <=> 2-Oxoglutarate. Oxalosuccinate <=> 2-Oxoglutarate + CO2 (R00268, EC 1.1.1.42). Catalysed by isocitrate dehydrogenase: DC20_05090.
(S)-Malate <=> Oxaloacetate. (S)-Malate + Quinone <=> Oxaloacetate + Hydroquinone (R00361, EC 1.1.5.4). Catalysed by malate dehydrogenase (quinone): DC20_19915.
(S)-Malate <=> Fumarate. (S)-Malate <=> Fumarate + H2O (R01082, EC 4.2.1.2). Catalysed by fumarate hydratase, class II: fumC (DC20_08600).
D-Glucose 1-phosphate <=> alpha-D-Glucose 6-phosphate (R00959, EC 5.4.2.2). Catalysed by phosphoglucomutase: DC20_21110.
alpha-D-Glucose 6-phosphate <=> beta-D-Glucose 6-phosphate (R02739, EC 5.3.1.9). Catalysed by glucose-6-phosphate isomerase: pgi (DC20_12155).
beta-D-Glucose 6-phosphate <=> D-Glucono-1,5-lactone 6-phosphate. beta-D-Glucose 6-phosphate + NADP+ <=> D-Glucono-1,5-lactone 6-phosphate + NADPH + H+ (R02736, EC 1.1.1.363, 1.1.1.49). Catalysed by glucose-6-phosphate 1-dehydrogenase: DC20_15800.
D-Glucono-1,5-lactone 6-phosphate <=> 6-Phospho-D-gluconate. D-Glucono-1,5-lactone 6-phosphate + H2O <=> 6-Phospho-D-gluconate (R02035, EC 3.1.1.31). Catalysed by 6-phosphogluconolactonase: DC20_15805; 6-phosphogluconolactonase: DC20_04525.
6-Phospho-D-gluconate <=> D-Ribulose 5-phosphate. 6-Phospho-D-gluconate + NADP+ <=> D-Ribulose 5-phosphate + CO2 + NADPH + H+ (R01528, EC 1.1.1.44). Catalysed by 6-phosphogluconate dehydrogenase: DC20_15795.
6-Phospho-D-gluconate <=> D-Ribulose 5-phosphate. 6-Phospho-D-gluconate + NAD+ <=> D-Ribulose 5-phosphate + CO2 + NADH + H+ (R10221, EC 1.1.1.343). Catalysed by 6-phosphogluconate dehydrogenase: DC20_15795.
beta-D-Glucose 6-phosphate <=> D-Glucono-1,5-lactone 6-phosphate. beta-D-Glucose 6-phosphate + NAD+ <=> D-Glucono-1,5-lactone 6-phosphate + NADH + H+ (R10907, EC 1.1.1.363). Catalysed by glucose-6-phosphate 1-dehydrogenase: DC20_15800.
alpha-D-Glucose 6-phosphate <=> beta-D-Fructose 6-phosphate (R02740, EC 5.3.1.9). Catalysed by glucose-6-phosphate isomerase: pgi.
alpha-D-Glucose 6-phosphate <=> D-Fructose 6-phosphate (R13199, EC 5.3.1.9). Catalysed by glucose-6-phosphate isomerase: pgi.
D-Glucose 1-phosphate <=> D-Glucose 6-phosphate (R08639, EC 5.4.2.2). Catalysed by phosphoglucomutase: DC20_21110.
D-Glucose 6-phosphate <=> D-Glucose. ATP + D-Glucose <=> ADP + D-Glucose 6-phosphate (R00299, EC 2.7.1.2). Catalysed by glucokinase: DC20_20530.
D-Glucono-1,5-lactone <=> D-Gluconic acid. D-Glucono-1,5-lactone + H2O <=> D-Gluconic acid (R01519, EC 3.1.1.17). Catalysed by gluconolactonase: DC20_11865.
D-Gluconic acid <=> 6-Phospho-D-gluconate. ATP + D-Gluconic acid <=> ADP + 6-Phospho-D-gluconate (R01737, EC 2.7.1.12). Catalysed by gluconokinase: DC20_17180.
D-Glucose 6-phosphate <=> D-Fructose 6-phosphate (R00771, EC 5.3.1.9). Catalysed by glucose-6-phosphate isomerase: pgi.
D-Glucose 6-phosphate <=> 1D-myo-Inositol 3-phosphate (R07324, EC 5.5.1.4). Catalysed by myo-inositol-1-phosphate synthase: DC20_04025, DC20_13435.
1D-myo-Inositol 3-phosphate <=> myo-Inositol. 1D-myo-Inositol 3-phosphate + H2O <=> myo-Inositol + Orthophosphate (R01187, EC 3.1.3.25). Catalysed by myo-inositol-1(or 4)-monophosphatase: DC20_08775.
Starch <=> D-Glucose 1-phosphate. Starch + Orthophosphate <=> Amylose + D-Glucose 1-phosphate (R02111, EC 2.4.1.1). Catalysed by glycogen phosphorylase: DC20_16235; pullulanase: DC20_12620.
Starch <=> Maltose + Dextrin. Starch <=> Dextrin + Maltose (R02112, EC 3.2.1.1). Catalysed by alpha-amylase: DC20_20570.
Maltodextrin <=> Maltose. Maltodextrin + H2O <=> Maltose (R11262, EC 3.2.1.1). Catalysed by alpha-amylase: DC20_20570.
alpha,alpha-Trehalose <=> D-Glucose. alpha,alpha-Trehalose + H2O <=> 2 D-Glucose (R00010, EC 3.2.1.28). Catalysed by alpha,alpha-trehalase: DC20_00965.
L-Homoserine <=> O-Succinyl-L-homoserine. Succinyl-CoA + L-Homoserine <=> CoA + O-Succinyl-L-homoserine (R01777, EC 2.3.1.46). Catalysed by homoserine O-acetyltransferase/O-succinyltransferase: DC20_04610, DC20_21055.
Succinate <=> Succinyl-CoA. ATP + Succinate + CoA <=> ADP + Orthophosphate + Succinyl-CoA (R00405, EC 6.2.1.5). Catalysed by succinyl-CoA synthetase alpha subunit: DC20_04965; succinyl-CoA synthetase beta subunit: sucC (DC20_15580).
Succinate <=> Fumarate. Quinone + Succinate <=> Hydroquinone + Fumarate (R02164, EC 1.3.5.1). Catalysed by succinate dehydrogenase flavoprotein subunit: sdhA (DC20_01275); succinate dehydrogenase iron-sulfur subunit: DC20_01280; succinate dehydrogenase cytochrome b subunit: DC20_01270.
L-Threonine <=> Glycine. L-Threonine <=> Glycine + Acetaldehyde (R00751, EC 4.1.2.48). Catalysed by threonine aldolase: DC20_14715, DC20_17020.
L-Threonine <=> 2-Oxobutanoate. L-Threonine <=> 2-Oxobutanoate + Ammonia (R00996, EC 4.3.1.19). Catalysed by threonine dehydratase: DC20_15120.
(3R,2'S)-Myxol 2'-alpha-L-fucoside <=> (3S,2'S)-4-Ketomyxol 2'-alpha-L-fucoside. (3R,2'S)-Myxol 2'-alpha-L-fucoside + 2 Reduced acceptor + 2 Oxygen <=> (3S,2'S)-4-Ketomyxol 2'-alpha-L-fucoside + 2 Acceptor + 3 H2O (R07557, EC 1.14.99.64). Catalysed by beta-carotene/zeaxanthin 4-ketolase: DC20_01375.
Links Echinenone and 3'-Hydroxyechinenone. Echinenone + 2 Reduced ferredoxin + H+ + Oxygen <=> 3'-Hydroxyechinenone + 2 Oxidized ferredoxin + H2O (R07561, EC 1.14.15.24). Catalysed by beta-carotene 3-hydroxylase: DC20_01410.
Links 3'-Hydroxyechinenone and Phoenicoxanthin. 3'-Hydroxyechinenone + 2 Reduced acceptor + 2 Oxygen <=> Phoenicoxanthin + 2 Acceptor + 3 H2O (R07566, EC 1.14.99.64). Catalysed by beta-carotene/zeaxanthin 4-ketolase: DC20_01375.
Links 3'-Hydroxyechinenone and Adonixanthin. 3'-Hydroxyechinenone + 2 Reduced ferredoxin + H+ + Oxygen <=> Adonixanthin + 2 Oxidized ferredoxin + H2O (R07569, EC 1.14.15.24). Catalysed by beta-carotene 3-hydroxylase: DC20_01410.
Adonixanthin <=> Astaxanthin. Adonixanthin + 2 Reduced acceptor + 2 Oxygen <=> Astaxanthin + 2 Acceptor + 3 H2O (R07573, EC 1.14.99.64). Catalysed by beta-carotene/zeaxanthin 4-ketolase: DC20_01375.
Echinenone <=> 3-Hydroxyechinenone. Echinenone + 2 Reduced ferredoxin + H+ + Oxygen <=> 3-Hydroxyechinenone + 2 Oxidized ferredoxin + H2O (R07562, EC 1.14.15.24). Catalysed by beta-carotene 3-hydroxylase: DC20_01410.
3-Hydroxyechinenone <=> Phoenicoxanthin. 3-Hydroxyechinenone + 2 Reduced acceptor + 2 Oxygen <=> Phoenicoxanthin + 2 Acceptor + 3 H2O (R07567, EC 1.14.99.63). Catalysed by beta-carotene/zeaxanthin 4-ketolase: DC20_01375.
3-Hydroxyechinenone <=> Adonixanthin. 3-Hydroxyechinenone + 2 Reduced ferredoxin + H+ + Oxygen <=> Adonixanthin + 2 Oxidized ferredoxin + H2O (R07570, EC 1.14.15.24). Catalysed by beta-carotene 3-hydroxylase: DC20_01410.
Zeaxanthin <=> Adonixanthin. Zeaxanthin + 2 Reduced acceptor + 2 Oxygen <=> Adonixanthin + 2 Acceptor + 3 H2O (R07571, EC 1.14.99.64). Catalysed by beta-carotene/zeaxanthin 4-ketolase: DC20_01375.
Links beta-Cryptoxanthin and 3'-Hydroxyechinenone. beta-Cryptoxanthin + 2 Reduced acceptor + 2 Oxygen <=> 3'-Hydroxyechinenone + 2 Acceptor + 3 H2O (R07564, EC 1.14.99.63). Catalysed by beta-carotene/zeaxanthin 4-ketolase: DC20_01375.
beta-Cryptoxanthin <=> 3-Hydroxyechinenone. beta-Cryptoxanthin + 2 Reduced acceptor + 2 Oxygen <=> 3-Hydroxyechinenone + 2 Acceptor + 3 H2O (R07565, EC 1.14.99.64). Catalysed by beta-carotene/zeaxanthin 4-ketolase: DC20_01375.
Penicillin <=> 6-Aminopenicillanate. Penicillin + H2O <=> Carboxylate + 6-Aminopenicillanate (R02170, EC 3.5.1.11). Catalysed by penicillin G amidase: DC20_09190.
Fe-coproporphyrin III <=> Coproporphyrin III. Fe-coproporphyrin III + 2 H+ <=> Coproporphyrin III + Fe2+ (R11329, EC 4.99.1.9). Catalysed by protoporphyrin/coproporphyrin ferrochelatase: DC20_10040.
Aminofructose 6-phosphate <=> Iminoerythrose 4-phosphate. Aminofructose 6-phosphate + D-Ribose 5-phosphate <=> Iminoerythrose 4-phosphate + Sedoheptulose 7-phosphate (R06590, EC 2.2.1.1). Catalysed by transketolase: DC20_10920, DC20_10925, DC20_21280, DC20_21290.
4,4'-Diaponeurosporene <=> 4,4'-Diaponeurosporenic acid. 4,4'-Diaponeurosporene + 3 Reduced acceptor + 3 Oxygen <=> 4,4'-Diaponeurosporenic acid + 3 Acceptor + 4 H2O (R07654). Catalysed by diapolycopene oxygenase: DC20_08645.
4,4'-Diapolycopene <=> 4,4'-Diapolycopenedial. 4,4'-Diapolycopene + 4 Reduced acceptor + 4 Oxygen <=> 4,4'-Diapolycopenedial + 4 Acceptor + 6 H2O (R09671, EC 1.14.99.44). Catalysed by diapolycopene oxygenase: DC20_08645.
AMP <=> ADP. ATP + AMP <=> 2 ADP (R00127, EC 2.7.4.3). Catalysed by adenylate kinase: DC20_13320.
IMP <=> 1-(5'-Phosphoribosyl)-5-formamido-4-imidazolecarboxamide. IMP + H2O <=> 1-(5'-Phosphoribosyl)-5-formamido-4-imidazolecarboxamide (R01127, EC 3.5.4.10). Catalysed by phosphoribosylaminoimidazolecarboxamide formyltransferase / IMP cyclohydrolase: DC20_04725.
IMP <=> Xanthosine 5'-phosphate. IMP + NAD+ + H2O <=> Xanthosine 5'-phosphate + NADH + H+ (R01130, EC 1.1.1.205). Catalysed by IMP dehydrogenase: DC20_12035.
Xanthosine 5'-phosphate <=> Xanthine. Xanthosine 5'-phosphate + Diphosphate <=> Xanthine + 5-Phospho-alpha-D-ribose 1-diphosphate (R02142, EC 2.4.2.8). Catalysed by hypoxanthine phosphoribosyltransferase: DC20_13315.
Xanthosine 5'-phosphate <=> Xanthosine. Xanthosine 5'-phosphate + H2O <=> Xanthosine + Orthophosphate (R02719, EC 3.1.3.5). Catalysed by 5'-nucleotidase: DC20_03010; 5'/3'-nucleotidase: DC20_03455.
Xanthosine <=> Xanthine. Xanthosine + Orthophosphate <=> Xanthine + alpha-D-Ribose 1-phosphate (R02297, EC 2.4.2.1). Catalysed by purine-nucleoside phosphorylase: DC20_01480.
L-Asparagine <=> L-Aspartate. L-Asparagine + H2O <=> L-Aspartate + Ammonia (R00485, EC 3.5.1.1). Catalysed by L-asparaginase: DC20_20460; L-asparaginase / beta-aspartyl-peptidase: DC20_14560, DC20_14570, DC20_17535.
Sulfate <=> Adenylyl sulfate. ATP + Sulfate <=> Diphosphate + Adenylyl sulfate (R00529, EC 2.7.7.4). Catalysed by sulfate adenylyltransferase subunit 1: DC20_04635; sulfate adenylyltransferase subunit 2: DC20_04640.
L-Asparagine <=> L-Aspartate. ATP + L-Aspartate + L-Glutamine + H2O <=> AMP + Diphosphate + L-Asparagine + L-Glutamate (R00578, EC 6.3.5.4). Catalysed by asparagine synthase (glutamine-hydrolysing): asnB (DC20_01460), DC20_13185.
N-Acetylornithine <=> L-Ornithine. N-Acetylornithine + H2O <=> Acetate + L-Ornithine (R00669, EC 3.5.1.16). Catalysed by acetylornithine deacetylase: DC20_12470.
Ethanol <=> Acetaldehyde. Ethanol + NADP+ <=> Acetaldehyde + NADPH + H+ (R00746, EC 1.1.1.2). Catalysed by alcohol dehydrogenase (NADP+): DC20_15645.
5-Phosphoribosylamine <=> 5-Phospho-alpha-D-ribose 1-diphosphate. 5-Phosphoribosylamine + Diphosphate + L-Glutamate <=> L-Glutamine + 5-Phospho-alpha-D-ribose 1-diphosphate + H2O (R01072, EC 2.4.2.14). Catalysed by amidophosphoribosyltransferase: DC20_00290.
L-Leucine <=> 4-Methyl-2-oxopentanoate. L-Leucine + H2O + NAD+ <=> 4-Methyl-2-oxopentanoate + Ammonia + NADH + H+ (R01088, EC 1.4.1.9). Catalysed by leucine dehydrogenase: DC20_07650.
L-Leucine <=> 4-Methyl-2-oxopentanoate. L-Leucine + 2-Oxoglutarate <=> 4-Methyl-2-oxopentanoate + L-Glutamate (R01090, EC 2.6.1.42). Catalysed by branched-chain amino acid aminotransferase: DC20_00515, DC20_02900.
Butanoyl-CoA <=> Crotonoyl-CoA. Butanoyl-CoA + NAD+ <=> Crotonoyl-CoA + NADH + H+ (R01171, EC 1.3.1.44). Catalysed by enoyl-[acyl-carrier protein] reductase / trans-2-enoyl-CoA reductase (NAD+): DC20_12605.
alpha-D-Glucose <=> beta-D-Glucose (R01602, EC 5.1.3.3). Catalysed by aldose 1-epimerase: DC20_10845, DC20_10875.
beta-D-Glucose <=> beta-D-Glucose 6-phosphate. ATP + beta-D-Glucose <=> ADP + beta-D-Glucose 6-phosphate (R01600, EC 2.7.1.2). Catalysed by glucokinase: DC20_20530.
alpha-D-Glucose <=> alpha-D-Glucose 6-phosphate. ATP + alpha-D-Glucose <=> ADP + alpha-D-Glucose 6-phosphate (R01786, EC 2.7.1.2). Catalysed by glucokinase: DC20_20530.
N-Acetylornithine <=> N-Acetyl-L-glutamate 5-semialdehyde. N-Acetylornithine + 2-Oxoglutarate <=> N-Acetyl-L-glutamate 5-semialdehyde + L-Glutamate (R02283, EC 2.6.1.11). Catalysed by acetylornithine/N-succinyldiaminopimelate aminotransferase: DC20_12490.
Prunasin <=> Mandelonitrile. Prunasin + H2O <=> Mandelonitrile + D-Glucose (R02558, EC 3.2.1.21). Catalysed by beta-glucosidase: DC20_05230, DC20_06460; beta-glucosidase: DC20_09465.
Prunasin <=> Amygdalin. Prunasin + D-Glucose <=> Amygdalin + H2O (R02985, EC 3.2.1.21). Catalysed by beta-glucosidase: DC20_05230, DC20_06460; beta-glucosidase: DC20_09465.
(S)-3-Hydroxybutanoyl-CoA <=> Crotonoyl-CoA. (S)-3-Hydroxybutanoyl-CoA <=> Crotonoyl-CoA + H2O (R03026, EC 4.2.1.150). Catalysed by short-chain-enoyl-CoA hydratase: DC20_07105.
5-Phosphoribosylamine <=> 5'-Phosphoribosylglycinamide. ATP + 5-Phosphoribosylamine + Glycine <=> ADP + Orthophosphate + 5'-Phosphoribosylglycinamide (R04144, EC 6.3.4.13). Catalysed by phosphoribosylamine---glycine ligase: DC20_12995.
5'-Phosphoribosylglycinamide <=> 5'-Phosphoribosyl-N-formylglycinamide. 10-Formyltetrahydrofolate + 5'-Phosphoribosylglycinamide <=> Tetrahydrofolate + 5'-Phosphoribosyl-N-formylglycinamide (R04325, EC 2.1.2.2). Catalysed by phosphoribosylglycinamide formyltransferase 1: DC20_04730.
5'-Phosphoribosyl-N-formylglycinamide <=> 2-(Formamido)-N1-(5'-phosphoribosyl)acetamidine. ATP + 5'-Phosphoribosyl-N-formylglycinamide + L-Glutamine + H2O <=> ADP + Orthophosphate + 2-(Formamido)-N1-(5'-phosphoribosyl)acetamidine + L-Glutamate (R04463, EC 6.3.5.3). Catalysed by phosphoribosylformylglycinamidine synthase subunit PurS: DC20_10485; phosphoribosylformylglycinamidine synthase subunit PurQ / glutaminase: DC20_10510; phosphoribosylformylglycinamidine synthase subunit PurL: DC20_04480.
2-(Formamido)-N1-(5'-phosphoribosyl)acetamidine <=> Aminoimidazole ribotide. ATP + 2-(Formamido)-N1-(5'-phosphoribosyl)acetamidine <=> ADP + Orthophosphate + Aminoimidazole ribotide (R04208, EC 6.3.3.1). Catalysed by phosphoribosylformylglycinamidine cyclo-ligase: DC20_07890.
Aminoimidazole ribotide <=> 5-Carboxyamino-1-(5-phospho-D-ribosyl)imidazole. ATP + Aminoimidazole ribotide + HCO3- <=> ADP + Orthophosphate + 5-Carboxyamino-1-(5-phospho-D-ribosyl)imidazole (R07404, EC 6.3.4.18). Catalysed by 5-(carboxyamino)imidazole ribonucleotide synthase: DC20_13615.
5-Carboxyamino-1-(5-phospho-D-ribosyl)imidazole <=> 1-(5-Phospho-D-ribosyl)-5-amino-4-imidazolecarboxylate (R07405, EC 5.4.99.18). Catalysed by 5-(carboxyamino)imidazole ribonucleotide mutase: DC20_13620.
1-(5-Phospho-D-ribosyl)-5-amino-4-imidazolecarboxylate <=> 1-(5'-Phosphoribosyl)-5-amino-4-(N-succinocarboxamide)-imidazole. ATP + 1-(5-Phospho-D-ribosyl)-5-amino-4-imidazolecarboxylate + L-Aspartate <=> ADP + Orthophosphate + 1-(5'-Phosphoribosyl)-5-amino-4-(N-succinocarboxamide)-imidazole (R04591, EC 6.3.2.6). Catalysed by phosphoribosylaminoimidazole-succinocarboxamide synthase: DC20_21065.
1-(5'-Phosphoribosyl)-5-amino-4-(N-succinocarboxamide)-imidazole <=> 1-(5'-Phosphoribosyl)-5-amino-4-imidazolecarboxamide. 1-(5'-Phosphoribosyl)-5-amino-4-(N-succinocarboxamide)-imidazole <=> Fumarate + 1-(5'-Phosphoribosyl)-5-amino-4-imidazolecarboxamide (R04559, EC 4.3.2.2). Catalysed by adenylosuccinate lyase: DC20_01685.
1-(5'-Phosphoribosyl)-5-amino-4-imidazolecarboxamide <=> 1-(5'-Phosphoribosyl)-5-formamido-4-imidazolecarboxamide. 10-Formyltetrahydrofolate + 1-(5'-Phosphoribosyl)-5-amino-4-imidazolecarboxamide <=> Tetrahydrofolate + 1-(5'-Phosphoribosyl)-5-formamido-4-imidazolecarboxamide (R04560, EC 2.1.2.3). Catalysed by phosphoribosylaminoimidazolecarboxamide formyltransferase / IMP cyclohydrolase: DC20_04725.
2-Octaprenyl-6-methoxy-1,4-benzoquinone <=> 2-Octaprenyl-3-methyl-6-methoxy-1,4-benzoquinone. 2-Octaprenyl-6-methoxy-1,4-benzoquinone + S-Adenosyl-L-methionine <=> 2-Octaprenyl-3-methyl-6-methoxy-1,4-benzoquinone + S-Adenosyl-L-homocysteine (R04990). Catalysed by demethylmenaquinone methyltransferase / 2-methoxy-6-polyprenyl-1,4-benzoquinol methylase: DC20_03140.
dTDP-6-deoxy-beta-L-talose <=> dTDP-L-rhamnose (R10279, EC 5.1.3.25). Catalysed by dTDP-L-rhamnose 4-epimerase: DC20_03935.
UDP-glucose <=> D-Glucose 1-phosphate. UTP + D-Glucose 1-phosphate <=> Diphosphate + UDP-glucose (R00289, EC 2.7.7.9). Catalysed by UTP--glucose-1-phosphate uridylyltransferase: DC20_19525, DC20_21845.
UDP-glucose <=> Amylose. UDP-glucose + Amylose <=> UDP + Amylose (R00292, EC 2.4.1.11). Catalysed by glycogen synthase: DC20_20720.
D-Fructose <=> D-Fructose 6-phosphate. ATP + D-Fructose <=> ADP + D-Fructose 6-phosphate (R00760, EC 2.7.1.4). Catalysed by fructokinase: DC20_13725.
Sucrose <=> D-Fructose. Sucrose + H2O <=> D-Fructose + D-Glucose (R00801, EC 3.2.1.20). Catalysed by alpha-glucosidase: DC20_10835.
UDP-glucose <=> alpha,alpha'-Trehalose 6-phosphate. UDP-glucose + alpha-D-Glucose 6-phosphate <=> UDP + alpha,alpha'-Trehalose 6-phosphate (R02737, EC 2.4.1.15). Catalysed by trehalose 6-phosphate synthase/phosphatase: DC20_04665.
alpha,alpha'-Trehalose 6-phosphate <=> alpha,alpha-Trehalose. alpha,alpha'-Trehalose 6-phosphate + H2O <=> alpha,alpha-Trehalose + Orthophosphate (R02778, EC 3.1.3.12). Catalysed by trehalose 6-phosphate synthase/phosphatase: DC20_04665.
(S)-3-Methyl-2-oxopentanoic acid + Enzyme N6-(lipoyl)lysine <=> [Dihydrolipoyllysine-residue (2-methylpropanoyl)transferase] S-(2-methylbutanoyl)dihydrolipoyllysine + CO2 (R04225, EC 1.2.4.4). Catalysed by 2-oxoisovalerate dehydrogenase E1 component: DC20_09835, DC20_18305.
Prephytoene diphosphate <=> all-trans-Phytoene + Diphosphate (R07270, EC 2.5.1.32). Catalysed by 15-cis-phytoene synthase: DC20_01390.
Enzyme N6-(dihydrolipoyl)lysine + NAD+ <=> Enzyme N6-(lipoyl)lysine + NADH + H+ (R07618, EC 1.8.1.4). Catalysed by dihydrolipoyl dehydrogenase: DC20_10010, DC20_13730.

[Other genes on the map]
DC20_16375: phosphate acyltransferase [K03621; EC 2.3.1.274]

[Modules complete in this genome]
Lysine biosynthesis, DAP aminotransferase pathway, aspartate => lysine (M00527)
Valine/isoleucine biosynthesis, pyruvate => valine / 2-oxobutanoate => isoleucine (M00019)
Cysteine biosynthesis, serine => cysteine (M00021)
Tryptophan biosynthesis, chorismate => tryptophan (M00023)
Histidine biosynthesis, PRPP => histidine (M00026)
Threonine biosynthesis, aspartate => homoserine => threonine (M00018)
Heme biosynthesis, plants and bacteria, glutamate => heme (M00121)
Lycopene biosynthesis, geranylgeranyl-PP => lycopene (M00097)
dTDP-L-Rha biosynthesis, Glc-1P => dTDP-L-Rha (M00793)
Astaxanthin biosynthesis, beta-carotene => astaxanthin (M01044)
Zeaxanthin biosynthesis, lycopene => beta-carotene => zeaxanthin (M01045)

[Related pathways]
Glycolysis / Gluconeogenesis; Citrate cycle (TCA cycle); Pentose phosphate pathway; Ascorbate and aldarate metabolism; Mycolic acid biosynthesis; Ubiquinone and other terpenoid-quinone biosynthesis; Arginine biosynthesis; Purine metabolism; Alanine, aspartate and glutamate metabolism; Glycine, serine and threonine metabolism; Monobactam biosynthesis; Cysteine and methionine metabolism; Valine, leucine and isoleucine degradation; Valine, leucine and isoleucine biosynthesis; Lysine biosynthesis; Penicillin and cephalosporin biosynthesis; Carbapenem biosynthesis; Histidine metabolism; Tryptophan metabolism; Phenylalanine, tyrosine and tryptophan biosynthesis; Novobiocin biosynthesis; Phenazine biosynthesis; Cyanoamino acid metabolism; Starch and sucrose metabolism; Streptomycin biosynthesis; Polyketide sugar unit biosynthesis; Acarbose and validamycin biosynthesis; Glycerophospholipid metabolism; alpha-Linolenic acid metabolism; Glyoxylate and dicarboxylate metabolism; Butanoate metabolism; Riboflavin metabolism; Pantothenate and CoA biosynthesis; Porphyrin metabolism; Terpenoid backbone biosynthesis; Carotenoid biosynthesis; Biosynthesis of various plant secondary metabolites
